Cardiolipin Biosynthesis CL(15:0/20:0/20:0/a-25:0) (PW305805)

Organism: Mus musculus
Category: Metabolic
Propagated by homology from PW223831

Description:
Cardiolipin (CL) is an important component of the inner mitochondrial membrane where it constitutes about 20% of the total lipid composition. It is essential for the optimal function of numerous enzymes that are involved in mitochondrial energy metabolism (Wikipedia). Cardiolipin biosynthesis occurs mainly in the mitochondria, but there also exists an alternative synthesis route for CDP-diacylglycerol that takes place in the endoplasmic reticulum. This second route may supplement this pathway. All membrane-localized enzymes are coloured dark green in the image. First, dihydroxyacetone phosphate (or glycerone phosphate) from glycolysis is used by the cytosolic enzyme glycerol-3-phosphate dehydrogenase [NAD(+)] to synthesize sn-glycerol 3-phosphate. Second, the mitochondrial outer membrane enzyme glycerol-3-phosphate acyltransferase esterifies an acyl-group to the sn-1 position of sn-glycerol 3-phosphate to form 1-acyl-sn-glycerol 3-phosphate (lysophosphatidic acid or LPA). Third, the enzyme 1-acyl-sn-glycerol-3-phosphate acyltransferase converts LPA into phosphatidic acid (PA or 1,2-diacyl-sn-glycerol 3-phosphate) by esterifying an acyl-group to the sn-2 position of the glycerol backbone. PA is then transferred to the inner mitochondrial membrane to continue cardiolipin synthesis. Fourth, magnesium-dependent phosphatidate cytidylyltransferase catalyzes the conversion of PA into CDP-diacylglycerol. Fifth, CDP-diacylglycerol--glycerol-3-phosphate 3-phosphatidyltransferase synthesizes phosphatidylglycerophosphate (PGP). Sixth, phosphatidylglycerophosphatase and protein-tyrosine phosphatase dephosphorylates PGP to form phosphatidylglycerol (PG). Last, cardiolipin synthase catalyzes the synthesis of cardiolipin by transferring a phosphatidyl group from a second CDP-diacylglycerol to PG. It requires a divalent metal cation cofactor.

Reactions among these elements:
1. Dihydroxyacetone phosphate + NADH => Glycerol 3-phosphate + NAD; catalyst: Glycerol-3-phosphate dehydrogenase [NAD(+)], cytoplasmic (Gpd1)
2. CDP-DG(15:0/15:0) + Glycerol 3-phosphate => PGP(15:0/15:0) + Cytidine monophosphate; catalyst: CDP-diacylglycerol--glycerol-3-phosphate 3-phosphatidyltransferase, mitochondrial

Proteins:
Glycerol-3-phosphate dehydrogenase [NAD(+)], cytoplasmic (Gpd1, P13707); Glycerol-3-phosphate dehydrogenase [NAD(+)], cytoplasmic (Gpd1, Q5DTS5); 1-Acyl-sn-glycerol-3-phosphate acyltransferase epsilon (Agpat5, Q9D1E8); 1-acyl-sn-glycerol-3-phosphate acyltransferase epsilon (Agpat5, Q8CGN6); Phosphatidate cytidylyltransferase 2 (Cds2, Q99L43); Phosphatidate cytidylyltransferase 2 (Cds2, Q6NSU1); CDP-diacylglycerol--glycerol-3-phosphate 3-phosphatidyltransferase, mitochondrial (Pgs1, Q8BHF7); CDP-diacylglycerol--glycerol-3-phosphate 3-phosphatidyltransferase, mitochondrial (Pgs1, Q8R4R7); Phosphatidylglycerophosphatase and protein-tyrosine phosphatase 1 (Ptpmt1, Q66GT5); Phosphatidylglycerophosphatase and protein-tyrosine phosphatase 1 (Ptpmt1, Q9D622); Glycerol-3-phosphate acyltransferase; Cardiolipin synthase

Genes in the diagram:
Gpam, Crls1

Metabolites:
CDP-DG(15:0/15:0); Coenzyme A; Cytidine monophosphate; Cytidine triphosphate; Dihydroxyacetone phosphate; Glycerol 3-phosphate; Hydrogen Ion; LysoPA(15:0/0:0); NAD; NADH; Oleoyl-CoA; PA(15:0/15:0); PG(16:0/16:0); PGP(15:0/15:0); Phosphate; Pyrophosphate; Tetradecanoyl-CoA ; Water